525371.3 (emmamglass/ProbioticsAndWomensHealth): Biosynthesis of type II polyketide backbone
Organism: Pseudoroseomonas cervicalis ATCC 49957
3 reactions and 1 gene.
The model file names no subsystems; reactions are grouped by the subsystem or pathway that their identifiers have in BiGG, VMH, KEGG or MetaCyc, so a group may be only a fragment of its pathway.
The model names genes by KEGG entries, such as ams:AMIS_50680. These are probably homologs, not this organism's own genes.

1. R09264, EC 1.1.1.-
   7,9,12-Decaketide intermediate 4 + NADPH + H+ <=> 7,9,12-Decaketide intermediate 5 + NADP  (cytosol)
   Genes: ams:AMIS_50680

2. R09263, EC 1.1.1.-
   7,9,12-Decaketide intermediate 1 + NADPH + H+ <=> 7,9,12-Decaketide intermediate 2 + NADP  (cytosol)
   Genes: ams:AMIS_50680

3. R09262, EC 1.1.1.-
   7,9,12-Octaketide intermediate 1 + NADPH + H+ <=> 7,9,12-Octaketide intermediate 2 + NADP  (cytosol)
   Genes: ams:AMIS_50680